Pentose phosphate pathway in Staphylococcus aureus M1198
Subsystem of AGORA2 Staphylococcus aureus M1198, a genome-scale metabolic model of Staphylococcus aureus M1198, version 2.01. It holds 20 reactions and 19 genes.

1. Deoxyribokinase (DRBK), EC 2.7.1.15
   ATP + 2-deoxy-D-ribose -> 2-deoxy-D-ribose 5-phosphate(2-) + ADP + H+  (cytosol)
   Genes: U73_RS14550

2. 2-Deoxy-D-ribose-5-phosphate acetaldehyde-lyase (DRPAr), EC 4.1.2.4
   2-deoxy-D-ribose 5-phosphate(2-) <-> Acetaldehyde + Glyceraldehyde 3-phosphate  (cytosol)
   Genes: U73_RS13910 or U73_RS10440

3. Transaldolase (TALA), EC 2.2.1.2
   Glyceraldehyde 3-phosphate + Sedoheptulose 7-phosphate <-> D-Erythrose 4-phosphate + D-Fructose 6-phosphate  (cytosol)
   Genes: 1158474.3.866_41.peg

4. Sedoheptulose 1,7-bisphosphate D-glyceraldehyde-3-phosphate-lyase (FBA3), EC 4.1.2.13
   Sedoheptulose 1,7-bisphosphate <-> Dihydroxyacetone phosphate + D-Erythrose 4-phosphate  (cytosol)
   Genes: U73_RS10380 or U73_RS12750

5. Transketolase (TKT2), EC 2.2.1.1
   D-Erythrose 4-phosphate + D-xylulose 5-phosphate(2-) <-> D-Fructose 6-phosphate + Glyceraldehyde 3-phosphate  (cytosol)
   Genes: 1158474.3.434_42.peg

6. Transketolase (TKT1), EC 2.2.1.1
   alpha-D-Ribose 5-phosphate + D-xylulose 5-phosphate(2-) <-> Glyceraldehyde 3-phosphate + Sedoheptulose 7-phosphate  (cytosol)
   Genes: 1158474.3.434_42.peg

7. ATPSedoheptulose 7-phosphate 1-phosphotransferase (PFK_3), EC 2.7.1.11
   ATP + Sedoheptulose 7-phosphate -> ADP + H+ + Sedoheptulose 1,7-bisphosphate  (cytosol)
   Genes: U73_RS07930

8. 2-Deoxy-D-Ribose 1-Phosphate 1, 5-Phosphomutase Ec:5.4.2.7 (r0570)
   2-Deoxy-D-ribose 1-phosphate <-> 2-deoxy-D-ribose 5-phosphate(2-)  (cytosol)
   Genes: U73_RS13915

9. glucose 6-phosphate dehydrogenase (G6PDH2)
   D-Glucose 6-phosphate + NADP+ -> 6-phospho-D-glucono-1,5-lactone + H+ + NADPH  (cytosol)
   Genes: U73_RS07000

10. 6-Phosphogluconolactonase (PGL), EC 3.1.1.31
   6-phospho-D-glucono-1,5-lactone + H2O -> 6-Phospho-D-gluconate + H+  (cytosol)
   Genes: 1158474.3.1061_32.peg

11. Phosphogluconate Dehydrogenase (GND), EC 1.1.1.351, 1.1.1.44
   6-Phospho-D-gluconate + NADP+ -> CO2 + NADPH + D-ribulose 5-phosphate(2-)  (cytosol)
   Genes: 1158474.3.604_18.peg

12. Ribulose 5-Phosphate 3-Epimerase (RPE), EC 5.1.3.1
   D-ribulose 5-phosphate(2-) <-> D-xylulose 5-phosphate(2-)  (cytosol)
   Genes: U73_RS05610

13. Ribose-5-Phosphate Isomerase (RPI), EC 5.3.1.6
   alpha-D-Ribose 5-phosphate <-> D-ribulose 5-phosphate(2-)  (cytosol)
   Genes: U73_RS11415

14. gluconokinase (GNK), EC 2.7.1.12
   ATP + D-gluconate -> 6-Phospho-D-gluconate + ADP + H+  (cytosol)
   Genes: U73_RS12245

15. Phosphopentomutase (PPM), EC 5.4.2.-, 5.4.2.2, 5.4.2.7
   alpha-D-Ribose 1-phosphate <-> alpha-D-Ribose 5-phosphate  (cytosol)
   Genes: U73_RS13915

16. Phosphoribosylpyrophosphate Synthetase (PRPPS), EC 2.7.6.1
   ATP + alpha-D-Ribose 5-phosphate <-> AMP + H+ + 5-Phospho-alpha-D-ribose 1-diphosphate  (cytosol)
   Genes: U73_RS15565

17. Ribokinase (RBK), EC 2.7.1.15
   ATP + D-ribose -> ADP + H+ + alpha-D-Ribose 5-phosphate  (cytosol)
   Genes: U73_RS14550

18. D-Ribulokinase (RBK_D), EC 2.7.1.47
   ATP + D-ribulose -> ADP + H+ + D-ribulose 5-phosphate(2-)  (cytosol)
   Genes: U73_RS15890

19. L-ribulokinase (L-ribulose) (RBK_L1), EC 2.7.1.16
   ATP + L-Ribulose -> ADP + H+ + L-Ribulose 5-phosphate  (cytosol)
   Genes: U73_RS15890

20. Xylitol Dehydrogenase (D-Xyulose-Forming) (XYLTD_Dr), EC 1.1.1.9
   NAD+ + xylitol <-> H+ + NADH + D-xylulose  (cytosol)
   Genes: U73_RS14490 or U73_RS14470

Genes: U73_RS14550, U73_RS13910, U73_RS10440, U73_RS10380, U73_RS12750, U73_RS07000, 1158474.3.604_18.peg, U73_RS12245, U73_RS07930, 1158474.3.1061_32.peg, U73_RS13915, U73_RS15565, U73_RS15890, U73_RS05610, U73_RS11415, 1158474.3.866_41.peg, 1158474.3.434_42.peg, U73_RS14490, U73_RS14470